A KEGG organism pathway
Organism: Rhizobium sp. S41 (Prokaryotes > Bacteria > Alphaproteobacteria > Rhizobium)
Projected from a reference pathway through KEGG orthologs, so not all of it need apply to this organism.

## Reaction sequence 1
(1) L-Aspartate => 4-Phospho-L-aspartate. ATP + L-Aspartate <=> ADP + 4-Phospho-L-aspartate (R00480, EC 2.7.2.4). Catalysed by aspartate kinase: BA939_20260.
(2) 4-Phospho-L-aspartate => L-Aspartate 4-semialdehyde. L-Aspartate 4-semialdehyde + Orthophosphate + NADP+ <=> 4-Phospho-L-aspartate + NADPH + H+ (R02291, EC 1.2.1.11). Catalysed by aspartate-semialdehyde dehydrogenase: BA939_06890.
(3) L-Aspartate 4-semialdehyde => (2S,4S)-4-Hydroxy-2,3,4,5-tetrahydrodipicolinate. L-Aspartate 4-semialdehyde + Pyruvate <=> (2S,4S)-4-Hydroxy-2,3,4,5-tetrahydrodipicolinate + H2O (R10147, EC 4.3.3.7). Catalysed by 4-hydroxy-tetrahydrodipicolinate synthase: BA939_00010, BA939_06945, BA939_13700, BA939_17290, BA939_19265, BA939_21420.
(4) (2S,4S)-4-Hydroxy-2,3,4,5-tetrahydrodipicolinate => 2,3,4,5-Tetrahydrodipicolinate. 2,3,4,5-Tetrahydrodipicolinate + NAD+ + H2O <=> (2S,4S)-4-Hydroxy-2,3,4,5-tetrahydrodipicolinate + NADH + H+ (R04198, EC 1.17.1.8). Catalysed by 4-hydroxy-tetrahydrodipicolinate reductase: BA939_09640. Alternatively: 2,3,4,5-Tetrahydrodipicolinate + NADP+ + H2O <=> (2S,4S)-4-Hydroxy-2,3,4,5-tetrahydrodipicolinate + NADPH + H+ (R04199, EC 1.17.1.8). Catalysed by 4-hydroxy-tetrahydrodipicolinate reductase: BA939_09640.
(5) 2,3,4,5-Tetrahydrodipicolinate => N-Succinyl-2-L-amino-6-oxoheptanedioate. Succinyl-CoA + 2,3,4,5-Tetrahydrodipicolinate + H2O <=> CoA + N-Succinyl-2-L-amino-6-oxoheptanedioate (R04365, EC 2.3.1.117). Catalysed by 2,3,4,5-tetrahydropyridine-2,6-dicarboxylate N-succinyltransferase: BA939_10530.
(6) N-Succinyl-2-L-amino-6-oxoheptanedioate <=> N-Succinyl-LL-2,6-diaminoheptanedioate. N-Succinyl-LL-2,6-diaminoheptanedioate + 2-Oxoglutarate <=> N-Succinyl-2-L-amino-6-oxoheptanedioate + L-Glutamate (R04475, EC 2.6.1.17). Catalysed by acetylornithine/N-succinyldiaminopimelate aminotransferase: BA939_10805.
(7) N-Succinyl-LL-2,6-diaminoheptanedioate => LL-2,6-Diaminoheptanedioate. N-Succinyl-LL-2,6-diaminoheptanedioate + H2O <=> Succinate + LL-2,6-Diaminoheptanedioate (R02734, EC 3.5.1.18). Catalysed by succinyl-diaminopimelate desuccinylase: BA939_10525.
(8) LL-2,6-Diaminoheptanedioate <=> meso-2,6-Diaminoheptanedioate (R02735, EC 5.1.1.7). Catalysed by diaminopimelate epimerase: BA939_08075.
(9) meso-2,6-Diaminoheptanedioate => L-Lysine. meso-2,6-Diaminoheptanedioate <=> L-Lysine + CO2 (R00451, EC 4.1.1.20). Catalysed by diaminopimelate decarboxylase: BA939_02995, BA939_24085.

## Further reactions
meso-2,6-Diaminoheptanedioate => UDP-N-acetylmuramoyl-L-alanyl-gamma-D-glutamyl-meso-2,6-diaminopimelate. ATP + UDP-N-acetylmuramoyl-L-alanyl-D-glutamate + meso-2,6-Diaminoheptanedioate <=> ADP + Orthophosphate + UDP-N-acetylmuramoyl-L-alanyl-gamma-D-glutamyl-meso-2,6-diaminopimelate (R02788, EC 6.3.2.13). Catalysed by UDP-N-acetylmuramoyl-L-alanyl-D-glutamate--2,6-diaminopimelate ligase: BA939_04985.
UDP-N-acetylmuramoyl-L-alanyl-gamma-D-glutamyl-meso-2,6-diaminopimelate => UDP-N-acetylmuramoyl-L-alanyl-D-glutamyl-6-carboxy-L-lysyl-D-alanyl-D-alanine. ATP + UDP-N-acetylmuramoyl-L-alanyl-gamma-D-glutamyl-meso-2,6-diaminopimelate + D-Alanyl-D-alanine <=> ADP + Orthophosphate + UDP-N-acetylmuramoyl-L-alanyl-D-glutamyl-6-carboxy-L-lysyl-D-alanyl-D-alanine (R04617, EC 6.3.2.10). Catalysed by UDP-N-acetylmuramoyl-tripeptide--D-alanyl-D-alanine ligase: BA939_04980.
L-Homoserine <=> L-Aspartate 4-semialdehyde. L-Homoserine + NAD+ <=> L-Aspartate 4-semialdehyde + NADH + H+ (R01773, EC 1.1.1.3). Catalysed by homoserine dehydrogenase: BA939_02605.
L-Homoserine <=> L-Aspartate 4-semialdehyde. L-Homoserine + NADP+ <=> L-Aspartate 4-semialdehyde + NADPH + H+ (R01775, EC 1.1.1.3). Catalysed by homoserine dehydrogenase: BA939_02605.

This pathway is Lysine biosynthesis - Rhizobium sp. S41.
KEGG pathway rhv00300
Class: Metabolism > Amino acid metabolism

## Modules complete in this genome
Lysine biosynthesis, succinyl-DAP pathway, aspartate => lysine (M00016)
